Phenylalanine, tyrosine and tryptophan biosynthesis in Companilactobacillus nodensis DSM 19682 = JCM 14932 = NBRC 107160
Subsystem of Lactobacillus nodensis DSM 19682 = JCM 14932 = NBRC 107160 (Tjmoutinho/Lactobacillus), a genome-scale metabolic model of Companilactobacillus nodensis DSM 19682 = JCM 14932 = NBRC 107160. It holds 11 reactions and 11 genes.
The model file names no subsystems; reactions are grouped by the subsystem or pathway that their identifiers have in BiGG, VMH, KEGG or MetaCyc, so a group may be only a fragment of its pathway.

reaction | equation | compartment | EC | gene rule | PMID
ATP:shikimate 3-phosphotransferase | ATP + Shikimate <=> ADP + H+ + 3-phosphoshikimate | cytosol | 2.7.1.71 | 1423775_._5_._peg_._85 | -
Shikimate:NADP+ 3-oxidoreductase | NADP + Shikimate <=> NADPH + H+ + 3-Dehydroshikimate | cytosol | 1.1.1.25, 1.1.1.282 | 1423775_._5_._peg_._91 | -
5-O-(1-Carboxyvinyl)-3-phosphoshikimate phosphate-lyase (chorismate-forming) | 5-O--1-Carboxyvinyl-3-phosphoshikimate => Phosphate + Chorismate | cytosol | 4.2.3.5 | 1423775_._5_._peg_._93 | -
Chorismate pyruvate-lyase (amino-accepting) | L-Glutamine + Chorismate => Pyruvate + L-Glutamate + H+ + Anthranilate | cytosol | 4.1.3.27 | 1423775_._5_._peg_._18 and 1423775_._5_._peg_._19 | -
N-(5-Phospho-D-ribosyl)anthranilate:pyrophosphate phosphoribosyl-transferase | Anthranilate + PRPP => PPi + H+ + N-5-phosphoribosyl-anthranilate | cytosol | 2.4.2.18 | 1423775_._5_._peg_._17 | -
chorismate pyruvate-lyase (amino-accepting; anthranilate-forming) | NH3 + Chorismate => H2O + Pyruvate + H+ + Anthranilate | cytosol | 4.1.3.27 | 1423775_._5_._peg_._18 and 1423775_._5_._peg_._19 | -
Phosphoenolpyruvate:D-erythrose-4-phosphate C-(1-carboxyvinyl)transferase (phosphate hydrolysing, 2-carboxy-2-oxoethyl-forming) | H2O + Phosphoenolpyruvate + D-Erythrose4-phosphate => Phosphate + DAHP | cytosol | 2.5.1.54, 4.1.2.15 | 1423775_._5_._peg_._90 | -
2-Dehydro-3-deoxy-D-arabino-heptonate 7-phosphate phosphate-lyase (cyclyzing) | DAHP => Phosphate + 5-Dehydroquinate | cytosol | 4.2.3.4 | 1423775_._5_._peg_._89 | -
1-(2-Carboxyphenylamino)-1-deoxy-D-ribulose-5-phosphate carboxy-lyase(cyclizing) | H+ + 1-(2-carboxyphenylamino)-1-deoxyribulose 5-phosphate => H2O + CO2 + Indoleglycerol phosphate | cytosol | 4.1.1.48 | 1423775_._5_._peg_._16 | -
(1S,2R)-1-C-(indol-3-yl)glycerol 3-phosphate D-glyceraldehyde-3-phosphate-lyase | Indoleglycerol phosphate <=> Glyceraldehyde3-phosphate + indol | cytosol | 4.1.2.8, 4.2.1.20 | 1423775_._5_._peg_._13 and 1423775_._5_._peg_._14 | -
L-serine hydro-lyase (adding indole; L-tryptophan-forming) | L-Serine + indol => H2O + L-Tryptophan | cytosol | 4.2.1.122, 4.2.1.20 | 1423775_._5_._peg_._13 and 1423775_._5_._peg_._14 | -